One subsystem of Gut microbiome atlas model msp_0106, a genome-scale metabolic model of Clostridiales bacterium UBA7273 / Firmicutes bacterium CAG:240 (metagenomic species pangenome msp_0106): 7 reactions.
The model file names no subsystems; reactions are grouped by the subsystem or pathway that their identifiers have in BiGG, VMH, KEGG or MetaCyc, so a group may be only a fragment of its pathway.

- NADP + Isocitrate => NADPH + CO2 + 2-Oxoglutarate in the cytosol. Isocitrate:NADP+ oxidoreductase (decarboxylating) (EC 1.1.1.42), no gene assigned.
- H2O + GSH <=> L-Glutamate + Cys-Gly in the cytosol. glutathione hydralase (periplasmic) (EC 2.3.2.2, 3.4.11.4), no gene assigned.
- ATP + L-Glutamate + L-Cysteine => ADP + Phosphate + H+ + gamma-Glutamylcysteine in the cytosol. L-Glutamate:L-cysteine gamma-ligase (ADP-forming) (EC 6.3.2.2), no gene assigned.
- H2O + Cys-Gly <=> Glycine + L-Cysteine in the cytosol. membrane alanyl aminopeptidase (EC 3.4.11.2, 3.4.11.1, 3.4.11.23, 3.4.13.3), no gene assigned.
- S-Adenosylmethioninamine + Cadaverine => H+ + 5-Methylthioadenosine + Aminopropylcadaverine in the cytosol. S-adenosylmethioninamine:cadaverine 3-aminopropyltransferase (EC 2.5.1.16), no gene assigned.
- H2O + 2'-Deoxyribonucleoside diphosphate + Tryparedoxin disulfide => 2 H+ + Ribonucleoside diphosphate + Tryparedoxin in the cytosol. 2'-deoxyribonucleoside-diphosphate:tryparedoxin-disulfide (EC 1.17.4.1), no gene assigned.
- TSH + Ribonucleoside diphosphate => H2O + TSST + 2'-Deoxyribonucleoside diphosphate in the cytosol. 2'-deoxyribonucleoside-diphosphate:trypanothione-disulfide (EC 1.17.4.1), no gene assigned.

Subsystem: Glutathione metabolism